blankName (saracardoso/Metabolic_Models): Bile acid biosynthesis (part 2 of 2)
Organism: Homo sapiens
230 reactions and 97 genes.

reaction | equation | compartment | EC | gene rule | PMID
MAR01678 | 7alpha-hydroxy-5beta-cholestan-3-one + H+ + NADH => 5beta-cholestane-3alpha,7alpha-diol + NAD+ | cytosol | 1.1.1.50 | AKR1C4 | 1554355, 1591235, 3459552 Closed in the default model.
MAR01682 | 5beta-cholestane-3alpha,7alpha-diol + H+ + NADPH + O2 => 5beta-cholestane-3alpha,7alpha,26-triol + H2O + NADP+ | mitochondria | 1.14.13.15 | CYP27A1 | 1708392, 2019602, 9660774 Closed in the default model.
MAR01685 | 5beta-cholestane-3alpha,7alpha,26-triol + NADP+ => 3alpha,7alpha-dihydroxy-5beta-cholestan-26-al + H+ + NADPH | mitochondria | 1.14.13.15 | CYP27A1 | 1708392, 9660774 Closed in the default model.
MAR01693 | 3alpha,7alpha-dihydroxy-5beta-cholestan-26-al + NADPH + O2 => 3alpha,7alpha-dihydroxy-5beta-cholestanate + H2O + NADP+ | mitochondria | 1.14.13.15 | CYP27A1 | 1708392, 9660774 Closed in the default model.
MAR02891: RE1807M | 3alpha,7alpha-dihydroxy-5beta-cholestan-26-al + H2O + NADP+ => 3alpha,7alpha-dihydroxy-5beta-cholestanate + 2 H+ + NADPH | mitochondria | 1.14.13.67 | CYP27A1 | 9660774 Closed in the default model.
MAR01567: 5-Beta-Cytochrome P450, Family 27, Subfamily A, Polypeptide 1 | 5beta-cholestane-3alpha,7alpha,26-triol + H+ + NADPH + O2 => 3alpha,7alpha-dihydroxy-5beta-cholestan-26-al + 2 H2O + NADP+ | mitochondria | 1.14.13.15 | CYP27A1 | - Closed in the default model.
MAR02885: RE1804M | 5beta-cholestane-3alpha,7alpha,26-triol + NAD+ => 3alpha,7alpha-dihydroxy-5beta-cholestan-26-al + H+ + NADH | mitochondria | 1.5.3.11 | CYP27A1 | 9660774 Closed in the default model.
MAR01687 | 5beta-cholestane-3alpha,7alpha-diol + H+ + NADPH + O2 => 5beta-cholestane-3alpha,7alpha,27-triol + H2O + NADP+ | mitochondria | 1.14.15.15 | CYP27A1 | 11454857 Closed in the default model.
MAR01689 | 5beta-cholestane-3alpha,7alpha,27-triol + NAD+ => 3alpha,7alpha-dihydroxy-5beta-cholestan-27-al + H+ + NADH | mitochondria | 1.14.15.15 | CYP27A1 | 9660774 Closed in the default model.
MAR01691 | 3alpha,7alpha-dihydroxy-5beta-cholestan-27-al + H2O + NADP+ => 3alpha,7alpha-dihydroxy-5beta-cholestanate + 2 H+ + NADPH | mitochondria | 1.14.13.15 | CYP27A1 | 9660774 Closed in the default model.
MAR01699 | 3alpha,7alpha-dihydroxy-5beta-cholestanate + ATP + CoA => 25(R)DHCA-CoA + AMP + PPi | endoplasmic reticulum | 6.2.1.28, 6.2.1.7 | SLC27A5 or SLC27A2 | 10198260, 12543708, 3183523
MAR01700 | 3alpha,7alpha-dihydroxy-5beta-cholestanate + ATP + CoA => 25(R)DHCA-CoA + AMP + PPi | peroxisome | 6.2.1.28, 6.2.1.7 | SLC27A5 or SLC27A2 | 10198260, 12543708, 3183523
MAR01703 | 25(R)DHCA-CoA => 25(S)DHCA-CoA | peroxisome | 5.1.99.4 | AMACR | 7649182, 11060344, 10655068 Closed in the default model.
MAR01704 | 25(S)DHCA-CoA + O2 => 3alpha,7alpha-dihydroxy-5beta-cholest-24-enoyl-CoA + H2O2 | peroxisome | 1.17.99.3 | ACOX2 | 8943006, 8387517 Closed in the default model.
MAR01706 | 3alpha,7alpha-dihydroxy-5beta-cholest-24-enoyl-CoA + H2O => (24R,25R)3alpha,7alpha,24-trihydroxy-5beta-cholestanoyl-CoA | peroxisome | 4.2.1.107 | ACAA1 and EHHADH and HSD17B4 | 8902629
MAR01708 | (24R,25R)3alpha,7alpha,24-trihydroxy-5beta-cholestanoyl-CoA + NAD+ => 3alpha,7alpha-dihydroxy-24-oxo-5beta-cholestanoyl coa + H+ + NADH | peroxisome | 4.2.1.107 | ACAA1 and EHHADH and HSD17B4 | 8902629
MAR01710 | 3alpha,7alpha-dihydroxy-24-oxo-5beta-cholestanoyl coa + CoA => chenodeoxycholoyl-CoA + propanoyl-CoA | peroxisome | 2.3.1.176, 2.3.1.154 | ACAA1 or SCP2 or MYO5B | 1703300, 10706581
MAR01720 | chenodeoxycholoyl-CoA + taurine => CoA + taurochenodeoxycholate | peroxisome | 2.3.1.65 | BAAT | 12810727, 6884990
MAR00085: Bile Acid Coenzyme A: Amino Acid N-Acyltransferase | chenodeoxycholoyl-CoA + glycine => CoA + glycochenodeoxycholate | peroxisome | 2.3.1.65 | BAAT | - Closed in the default model.
MAR01456: Hydroxysteroid (17-Beta) Dehydrogenase 4 | (24R,25R)3alpha,7alpha,24-trihydroxy-5beta-cholestanoyl-CoA + 2 H+ + 2 NADPH + O2 => 3alpha,7alpha-dihydroxy-5beta-cholest-24-enoyl-CoA + 3 H2O + 2 NADP+ | peroxisome | - | HSD17B4 | -
MAR00059: Acyl-Coenzyme A Oxidase 2, Branched Chain | 3alpha,7alpha-dihydroxy-5beta-cholest-24-enoyl-CoA + FADH2 + 0.5 O2 => (24R,25R)3alpha,7alpha,24-trihydroxy-5beta-cholestanoyl-CoA + FAD | peroxisome | 1.3.3.6 | ACOX2 | 11181649 Closed in the default model.
MAR01711: Peroxisomal Thiolase 2 | 7 3alpha,7alpha-dihydroxy-5beta-cholest-24-enoyl-CoA + 3 CO2 + 8 CoA + 2 H2O => 8 propanoyl-CoA + 7 Chenodeoxyglycocholoyl Coenzyme A | peroxisome | 2.7.7.4 | SCP2 | 1703300
MAR00084: Bile Acid Coenzyme A: Amino Acid N-Acyltransferase | glycine + Chenodeoxyglycocholoyl Coenzyme A => CoA + glycochenodeoxycholate | peroxisome | 2.3.1.65 | BAAT | -
MAR00069: Alpha-Methylacyl Coenzyme A Racemase (Reductase) | 25(R)DHCA-CoA + 0.5 O2 => 3alpha,7alpha-dihydroxy-5beta-cholest-24-enoyl-CoA + H2O | peroxisome | 5.1.99.4 | AMACR | -
MAR02953: Propionyl Coenzyme A C2-Trimethyltridecanoyltransferase | 25(R)DHCA-CoA + CoA + O2 => chenodeoxycholoyl-CoA + H2O + propanoyl-CoA | peroxisome | 2.3.1.154 | SCP2 | 10706581
MAR01727 | AMP + chenodeoxycholoyl-CoA + PPi <=> ATP + chenodiol + CoA | endoplasmic reticulum | 6.2.1.7 | SLC27A5 or SLC27A2 | 10749848, 10884298, 15026425, 438652, 6173037
MAR01735 | cholesterol + H+ + NADPH + O2 => 24-hydroxycholesterol + H2O + NADP+ | cytosol | 1.14.13.98 | CYP46A1 | 14640697, 10377398
MAR01737 | 24-hydroxycholesterol + H+ + NADPH + O2 => cholest-5-ene-3beta,7alpha,24(S)-triol + H2O + NADP+ | cytosol | 1.14.13.99 | CYP39A1 | 10748047 Closed in the default model.
MAR01738 | cholest-5-ene-3beta,7alpha,24(S)-triol + NAD+ => 4-cholesten-7alpha,24(S)-diol-3-one + H+ + NADH | cytosol | 1.1.1.181 | HSD3B7 | 12679481, 11067870
MAR01739 | 4-cholesten-7alpha,24(S)-diol-3-one + H+ + NADPH + O2 => 4-cholesten-7alpha,12alpha,24(S)-triol-3-one + H2O + NADP+ | cytosol | 1.14.13.95 | CYP8B1 | 10051404
MAR01740 | 4-cholesten-7alpha,12alpha,24(S)-triol-3-one + H+ + NADPH => 5beta-cholestan-7alpha,12alpha,24(S)-triol-3-one + NADP+ | cytosol | 1.3.1.3 | AKR1D1 | 7508385
MAR01742 | 5beta-cholestan-7alpha,12alpha,24(S)-triol-3-one + H+ + NADPH => 5beta-cholestan-3alpha,7alpha,12alpha,24(S)-tetrol + NADP+ | cytosol | 1.1.1.50 | AKR1C4 | 11158055
MAR01741 | 4-cholesten-7alpha,24(S)-diol-3-one + H+ + NADPH => 5beta-cholestan-7alpha,24(S)-diol-3-one + NADP+ | cytosol | 1.3.1.3 | AKR1D1 | 7508385
MAR01743 | 5beta-cholestan-7alpha,24(S)-diol-3-one + H+ + NADPH => 5beta-cholestan-3alpha,7alpha,24(S)-triol + NADP+ | cytosol | 1.1.1.50 | AKR1C4 | 11158055
MAR01746 | 5beta-cholestan-3alpha,7alpha,12alpha,24(S)-tetrol + H+ + NADPH + O2 => 5beta-cholestan-3alpha,7alpha,12alpha,24(S),27-pentol + H2O + NADP+ | mitochondria | 1.14.13.15 | CYP27A1 | 1708392, 2019602, 9660774
MAR01748 | 5beta-cholestan-3alpha,7alpha,12alpha,24(S),27-pentol + H+ + NADPH + O2 => 3alpha,7alpha,12alpha,24(S)-tetrahydroxy-5beta-cholestan-27-al + 2 H2O + NADP+ | mitochondria | 1.14.13.15 | CYP27A1 | 1708392, 9660774
MAR01750 | 3alpha,7alpha,12alpha,24(S)-tetrahydroxy-5beta-cholestan-27-al + NADPH + O2 => H2O + NADP+ + tetraHCA | mitochondria | 1.14.13.15 | CYP27A1 | 1708392, 9660774
MAR01747 | 5beta-cholestan-3alpha,7alpha,24(S)-triol + H+ + NADPH + O2 => 5beta-cholestan-3alpha,7alpha,24(S),27-tetrol + H2O + NADP+ | mitochondria | 1.14.13.15 | CYP27A1 | 1708392, 2019602, 9660774
MAR01749 | 5beta-cholestan-3alpha,7alpha,24(S),27-tetrol + H+ + NADPH + O2 => 3alpha,7alpha,24(S)-trihydroxy-5beta-cholestan-27-al + 2 H2O + NADP+ | mitochondria | 1.14.13.15 | CYP27A1 | 1708392, 9660774
MAR01751 | 3alpha,7alpha,24(S)-trihydroxy-5beta-cholestan-27-al + NADPH + O2 => 3,7,24THCA + H2O + NADP+ | mitochondria | 1.14.13.15 | CYP27A1 | 1708392, 9660774
MAR01754 | ATP + CoA + tetraHCA => 25(R)TetraHCA-CoA + AMP + PPi | cytosol | 6.2.1.7 | SLC27A5 or SLC27A2 | 10479480, 10749848, 11980911
MAR01756 | 3,7,24THCA + ATP + CoA => 3,7,24THCA-CoA + AMP + PPi | cytosol | 6.2.1.7 | SLC27A5 or SLC27A2 | 10479480, 10749848, 11980911
MAR01760 | 25(R)TetraHCA-CoA => (24R,25R)3alpha,7alpha,12alpha,24-tetrahydroxy-5beta-cholestanoyl-CoA | peroxisome | 5.1.99.4 | AMACR | 7649182, 11060344, 10655068
MAR01761 | 3,7,24THCA-CoA => (24R,25R)3alpha,7alpha,24-trihydroxy-5beta-cholestanoyl-CoA | peroxisome | 5.1.99.4 | AMACR | 7649182, 11060344, 10655068
MAR01762 | cholesterol + H+ + NADPH + O2 => 27-hydroxycholesterol + H2O + NADP+ | mitochondria | 1.14.13.15 | CYP27A1 | 1708392
MAR01765 | 27-hydroxycholesterol + H+ + NADPH + O2 => cholest-5-ene-3beta,7alpha,27-triol + H2O + NADP+ | cytosol | 1.14.13.100 | CYP7B1 | 10588945
MAR01766 | cholest-5-ene-3beta,7alpha,27-triol + NAD+ => 4-cholesten-7alpha,27-diol-3-one + H+ + NADH | cytosol | 1.1.1.181 | HSD3B7 | 12679481, 11067870
MAR01767 | 4-cholesten-7alpha,27-diol-3-one + H+ + NADPH + O2 => 4-cholesten-7alpha,12alpha,27-triol-3-one + H2O + NADP+ | cytosol | 1.14.13.95 | CYP8B1 | 10051404 Closed in the default model.
MAR01768 | 4-cholesten-7alpha,12alpha,27-triol-3-one + H+ + NADPH => 5beta-cholestan-7alpha,12alpha,27-triol-3-one + NADP+ | cytosol | 1.3.1.3 | AKR1D1 | 7508385 Closed in the default model.
MAR01770 | 5beta-cholestan-7alpha,12alpha,27-triol-3-one + H+ + NADPH => 5beta-cholestane-3alpha,7alpha,12alpha,26-tetrol + NADP+ | cytosol | 1.1.1.50 | AKR1C4 | 11158055 Closed in the default model.
MAR01769 | 4-cholesten-7alpha,27-diol-3-one + H+ + NADPH => 5beta-cholestan-7alpha,27-diol-3-one + NADP+ | cytosol | 1.3.1.3 | AKR1D1 | 7508385
MAR01771 | 5beta-cholestan-7alpha,27-diol-3-one + H+ + NADPH => 5beta-cholestane-3alpha,7alpha,26-triol + NADP+ | cytosol | 1.1.1.50 | AKR1C4 | 11158055
MAR01776 | cholesterol + H+ + NADPH + O2 => 25-hydroxycholesterol + H2O + NADP+ | endoplasmic reticulum | 1.14.99.38 | CH25H | 9852097
MAR01777 | 25-hydroxycholesterol + H+ + NADPH + O2 => cholest-5-ene-3beta,7alpha,25-triol + H2O + NADP+ | endoplasmic reticulum | 1.14.13.100 | CYP7B1 | 10588945
MAR01781 | cholesterol + H+ + NADPH + O2 => 20-hydroxycholesterol + H2O + NADP+ | endoplasmic reticulum | 1.14.99.38 | CH25H | 9852097
MAR01783 | 20-hydroxycholesterol + NAD+ => 7alpha-hydroxycholest-4-en-3-one + H+ + NADH | endoplasmic reticulum | 1.1.1.145, 5.3.3.1 | HSD3B1 or HSD3B2 | 11067870, 11454857, 10599696, 1401999
MAR01784 | cholesterol + H+ + NADPH + O2 => 26-hydroxycholesterol + H2O + NADP+ | mitochondria | 1.14.99.38 | CH25H | 9852097
MAR03259: RE2814M | 26-hydroxycholesterol + NAD+ <=> H+ + NADH + 7alpha-hydroxycholest-4-en-3-one | mitochondria | 3.5.1.14 | - | -
MAR02881: Steroid Delta-Isomerase | NAD+ + 20-hydroxycholesterol <=> H+ + NADH + 7alpha-hydroxycholest-4-en-3-one | mitochondria | 5.3.3.1 | HSD3B1 or HSD3B2 | 10599696, 11067870, 11454857, 1401999
MAR01785 | cholesterol + H+ + NADPH + O2 => 26-hydroxycholesterol + H2O + NADP+ | endoplasmic reticulum | 1.14.99.38 | CH25H | 9852097
MAR01787 | 26-hydroxycholesterol + NAD+ => 7alpha-hydroxycholest-4-en-3-one + H+ + NADH | endoplasmic reticulum | - | - | - Closed in the default model.
MAR01574: Oxysterol 7Alpha-Hydroxylase | 26-hydroxycholesterol + H+ + NADPH + O2 => H2O + NADP+ + cholest-5-ene-3beta,7alpha,27-triol | endoplasmic reticulum | - | CYP7B1 | -
MAR01786 | cholesterol + H+ + NADPH + O2 => 26-hydroxycholesterol + H2O + NADP+ | cytosol | 1.14.99.38 | CH25H | 9852097
MAR01797 | 26-hydroxycholesterol + H+ + NADPH + O2 => cholest-5-ene-3beta,7alpha,27-triol + H2O + NADP+ | cytosol | 1.14.13.- | CYP2E1 or CYP27A1 | 11181760, 11067870, 11454857 Closed in the default model.
MAR01802 | 5beta-cholestan-3alpha,7alpha,12alpha-triol + H+ + NADPH + O2 => 5beta-cholestane-3alpha,7alpha,12alpha,27-tetraol + H2O + NADP+ | mitochondria | 1.14.13.- | CYP2E1 or CYP27A1 | 9660774, 9660774, 9210654 Closed in the default model.
MAR01810 | 5beta-cholestan-3alpha,7alpha,12alpha-triol + H+ + NADPH + O2 => 5beta-cholestane-3alpha,7alpha,12alpha,25-tetrol + H2O + NADP+ | endoplasmic reticulum | 1.14.13.67 | CYP3A4 | 11454857, 9931427, 10706592
MAR01811 | 5beta-cholestane-3alpha,7alpha,12alpha,25-tetrol + H+ + NADPH + O2 => 5beta-cholestane-3alpha,7alpha,12alpha,24s,25-pentol + H2O + NADP+ | endoplasmic reticulum | 1.14.13.15 | CYP27A1 | 11454857
MAR01813 | 3alpha,7alpha,12alpha,25-tetrahydroxy-5beta-cholestane-24-one + H+ + NADPH <=> 5beta-cholestane-3alpha,7alpha,12alpha,24s,25-pentol + NADP+ | endoplasmic reticulum | 1.1.1.- | HSD17B14 or HSD3B7 or DHRS2 or HTATIP2 or RDH10 or MDH1B or RDH12 or CBR4 or CTBP1 or RDH13 or BDH2 or HSD11B1L or SDR9C7 or SDR16C5 or HSD11B2 or SDR42E2 or SDR42E1 or WWOX or AKR1C1 or ADH5 or AKR1B10 or HSD17B11 or AKR1C4 or HSD17B8 or AKR1B15 or RDH14 | 9931427, 10706592
MAR01831 | cholate + H2O + NADP+ => 3alpha,12alpha-dihydroxy-5beta-cholanate + H+ + NADPH + O2 | endoplasmic reticulum | 1.14.13.17 | CYP7A1 | 12393855, 11344576
MAR01833 | 3alpha,12alpha-dihydroxy-5beta-cholanate + ATP + CoA <=> AMP + deoxycholoyl-CoA + PPi | endoplasmic reticulum | 6.2.1.7 | SLC27A5 or SLC27A2 | 6639941
MAR12188: UDP-Glucuronosyltransferase (UGT) ER (deoxycholic acid) | 3alpha,12alpha-dihydroxy-5beta-cholanate + UDP-glucuronate => UDP + Deoxycholic acid-24glucuronide, CDA-24G | endoplasmic reticulum | 2.4.1.17 | UGT2B7 or UGT2A1 | 23756265, 21995321 Closed in the default model.
MAR12192: UDP-Glucuronosyltransferase (UGT) ER (deoxycholic acid) | 3alpha,12alpha-dihydroxy-5beta-cholanate + UDP-glucuronate => UDP + Deoxycholic acid-3glucuronide, CDA-3G | endoplasmic reticulum | 2.4.1.17 | UGT2B7 or UGT2A1 | 23756265, 21995321 Closed in the default model.
MAR01840 | H+ + lithocholate + NADPH + O2 => 3alpha,12alpha-dihydroxy-5beta-cholanate + H2O + NADP+ | endoplasmic reticulum | 1.14.13.95 | CYP8B1 | 11980911 Closed in the default model.
MAR01842 | AMP + H+ + PPi + taurolithocholate => ATP + lithocholate + taurine | peroxisome | 6.2.1.-, 2.3.1.65 | BAAT | 11980911, 11980911 Closed in the default model.
MAR01846 | glycolithocholate + PAPS => H+ + PAP + sulfoglycolithocholate | cytosol | 2.8.2.14 | SULT2A1 | -
MAR03908 | cysteine + O2 => 3-sulfinoalanine + 2 H+ | cytosol | 1.13.11.20 | CDO1 | 7524679
MAR03910 | 3-sulfinoalanine + 2 H+ => CO2 + hypotaurine | cytosol | 4.1.1.15, 4.1.1.29 | GAD1 or GAD2 or CSAD | 1516767, 6128735, 6956856 Closed in the default model.
MAR08063 | 2 3-sulfinoalanine + 2 H+ + O2 => 2 L-cysteate | cytosol | - | - | - Closed in the default model.
MAR08065 | H+ + L-cysteate => CO2 + taurine | cytosol | 4.1.1.15, 4.1.1.29 | GAD1 or GAD2 or CSAD | - Closed in the default model.
MAR04679 | cysteamine + O2 => H+ + hypotaurine | cytosol | 1.13.11.19 | ADO | 17153586, 17581819, 3657558 Closed in the default model.
MAR08064 | 2 3-sulfinoalanine + 2 H+ + O2 => 2 L-cysteate | mitochondria | - | - | -
MAR01571: Cytochrome P450, Family 46, Subfamily A, Polypeptide 1 | cholesterol + H+ + NADPH + O2 => H2O + NADP+ + 24-hydroxycholesterol | endoplasmic reticulum | - | CYP46A1 | - Closed in the default model.
MAR01569: Oxysterol 7-Alpha-Hydroxylase | H+ + NADPH + O2 + 24-hydroxycholesterol => H2O + NADP+ + cholest-5-ene-3beta,7alpha,24(S)-triol | endoplasmic reticulum | 1.14.13.15 | CYP39A1 | - Closed in the default model.
MAR02895: 3Alpha-Hydroxysteroid 3-Dehydrogenase (Si-Specific) | 5beta-cholestane-3alpha,7alpha-diol + 2 NADP+ => 2 H+ + 2 NADPH + 7alpha-hydroxycholest-4-en-3-one | mitochondria | 1.1.1.50 | - | 11454857 Closed in the default model.
MAR10448: Formation of 7-Ketolithocholate | H+ + NADPH + O2 + Chenodeoxycholate => 2 H2O + NADP+ + 7-Ketolithocholate | cytosol | - | - | 11344576, 6631218 Closed in the default model.
MAR10449: Formation of Ursodeoxycholate | H+ + NADPH + 7-Ketolithocholate => NADP+ + ursodeoxycholate | cytosol | - | - | 11344576, 6631218
MAR10450: Formation of Ursodeoxycholyl Coa | ATP + CoA + ursodeoxycholate => AMP + PPi + Ursodeoxycholyl Coenzyme A | cytosol | - | - | 11344576, 6631218
MAR12305: Ursodeoxycholic acid sulfotransferase | PAPS + ursodeoxycholate => H+ + PAP + Ursodeoxycholic acid 3-sulfate | cytosol | 2.8.2.14 | SULT2A1 | 16949895, 19131563, 25210150
MAR10128 | ATP + CoA + ursodeoxycholate => AMP + PPi + ursodeoxycholoyl-CoA | cytosol | - | - | -
MAR10129 | H2O + ursodeoxycholoyl-CoA => CoA + H+ + ursodeoxycholate | cytosol | - | - | - Closed in the default model.
MAR12146: 3-dehydro-chenodehydroxycholic acid formation | H+ + NADPH + O2 + Chenodeoxycholate => 2 H2O + NADP+ + 3-Dehydrochenodeoxychollyc acid; 7oxo-3alpha-hydroxy-5beta-cholan-24-oic acid | cytosol | 1.14.13.97 | CYP3A4 | 15708356, 17263554 Closed in the default model.
MAR12168: UDP-Glucuronosyltransferase (UGT) (cholic acid) | cholate + UDP-glucuronate => UDP + Cholic acid-24glucuronide, CA-24G | endoplasmic reticulum | 2.4.1.17 | UGT2A1 | 10529008, 8244999, 21995321, 23756265 Closed in the default model.
MAR12174: UDP-Glucuronosyltransferase (UGT) cytosolic (chenodeoxycholic acid) | UDP-glucuronate + Chenodeoxycholate => UDP + Chenodeoxycholic acid-24glucuronide, CDCA-24G | cytosol | 2.4.1.17 | UGT2A3 or UGT2A1 or UGT1A3 | 17058234, 23756265, 25210150 Closed in the default model.
MAR12175: UDP-Glucuronosyltransferase (UGT) (chenodeoxycholic acid) | UDP-glucuronate + Chenodeoxycholate => UDP + Chenodeoxycholic acid-24glucuronide, CDCA-24G | endoplasmic reticulum | 2.4.1.17 | UGT2A3 or UGT2A1 or UGT1A3 | 17058234, 23756265, 25210150 Closed in the default model.
MAR12178: UDP-Glucuronosyltransferase (UGT) cytosolic (chenodeoxycholic acid) | UDP-glucuronate + Chenodeoxycholate => UDP + Chenodeoxycholic acid-3glucuronide, CDCA-3G | cytosol | 2.4.1.17 | UGT2A3 or UGT2B7 or UGT2A1 | 17058234, 23756265, 25210150, 16749861, 10529008 Closed in the default model.
MAR12179: UDP-Glucuronosyltransferase (UGT) ER (chenodeoxycholic acid) | UDP-glucuronate + Chenodeoxycholate => UDP + Chenodeoxycholic acid-3glucuronide, CDCA-3G | endoplasmic reticulum | 2.4.1.17 | UGT2A3 or UGT2B7 or UGT2A1 | 17058234, 23756265, 25210150, 16749861, 10529008 Closed in the default model.
MAR12183: Chenodeoxycholic acid 6alpha-hydroxylase | H+ + NADPH + O2 + Chenodeoxycholate => H2O + NADP+ + Hyocholic acid; gamma-Muricholate | cytosol | 1.14.13.97 | CYP3A4 | 10216279, 17263554 Closed in the default model.
MAR12246: UDP-Glucuronosyltransferase (UGT) cytosolic (hyocholic acid) | UDP-glucuronate + Hyocholic acid; gamma-Muricholate => UDP + Hyocholic acid-24glucuronide, HCA-24G | cytosol | 2.4.1.17 | UGT2A3 or UGT2B7 or UGT2A1 | 10529008, 8244999, 21995321, 23756265 Closed in the default model.
MAR12250: UDP-Glucuronosyltransferase (UGT) cytosolic (hyocholic acid) | UDP-glucuronate + Hyocholic acid; gamma-Muricholate => UDP + Hyocholic acid-6glucuronide, HCA-6G | cytosol | 2.4.1.17 | UGT2B4 or UGT2B7 | 10529008, 8244999, 23756265 Closed in the default model.
MAR12247: UDP-Glucuronosyltransferase (UGT) (hyocholic acid) | UDP-glucuronate + Hyocholic acid; gamma-Muricholate => UDP + Hyocholic acid-24glucuronide, HCA-24G | endoplasmic reticulum | 2.4.1.17 | UGT2A3 or UGT2B7 or UGT2A1 | 10529008, 8244999, 21995321, 23756265 Closed in the default model.
MAR12251: UDP-Glucuronosyltransferase (UGT) ER (hyocholic acid) | UDP-glucuronate + Hyocholic acid; gamma-Muricholate => UDP + Hyocholic acid-6glucuronide, HCA-6G | endoplasmic reticulum | 2.4.1.17 | UGT2B4 or UGT2B7 | 10529008, 8244999, 23756265 Closed in the default model.
MAR12255: UDP-Glucuronosyltransferase (UGT) (hyodeoxycholic acid) | UDP-glucuronate + hyodeoxycholate => H+ + UDP + Hyodeoxycholic acid-24glucuronide, HDCA-24G | endoplasmic reticulum | 2.4.1.17 | UGT2A3 or UGT2A1 or UGT1A3 | 10529008, 8244999, 21995321, 23756265 Closed in the default model.
MAR12259: UDP-Glucuronosyltransferase (UGT) ER (hyodeoxycholic acid) | UDP-glucuronate + hyodeoxycholate => H+ + UDP + Hyodeoxycholic acid-6glucuronide, HDCA-6G | endoplasmic reticulum | 2.4.1.17 | UGT2A3 or UGT2B4 or UGT2B7 or UGT2A1 | 10529008, 8244999, 23756265 Closed in the default model.
MAR12273: UDP-Glucuronosyltransferase (UGT) ER (lithocholic acid) | lithocholate + UDP-glucuronate => UDP + Lithocholic acid-24glucuronide, CDCA-24G | endoplasmic reticulum | 2.4.1.17 | UGT2A3 or UGT2B7 or UGT2A1 or UGT1A3 | 17058234, 23756265, 25210150 Closed in the default model.
MAR12277: UDP-Glucuronosyltransferase (UGT) ER (lithocholic acid) | lithocholate + UDP-glucuronate => UDP + Lithocholic acid-3glucuronide, CDCA-3G | endoplasmic reticulum | 2.4.1.17 | UGT2A3 or UGT2B7 or UGT2A1 | 17058234, 23756265, 25210150, 16749861, 10529008, 21995321 Closed in the default model.
MAR12293: Taurodeoxycholic acid sulfotransferase | PAPS + taurodeoxycholate => H+ + PAP + Taurodeoxycholic acid 3-sulfate | cytosol | 2.8.2.14 | SULT2A1 | 16949895, 19131563, 25210150 Closed in the default model.
MAR10080 | ATP + CoA + alpha-muricholic acid => AMP + PPi + alpha-muricholoyl-CoA | cytosol | - | - | 17404808, 19498215 Closed in the default model.
MAR10092 | H2O + alpha-muricholoyl-CoA => CoA + H+ + alpha-muricholic acid | cytosol | - | - | 12810727, 6884990 Closed in the default model.
MAR10094 | ATP + CoA + beta-muricholic acid => AMP + PPi + beta-muricholoyl-CoA | cytosol | 6.2.1.7 | - | 12810727, 6884990 Closed in the default model.
MAR10095 | H2O + beta-muricholoyl-CoA => CoA + H+ + beta-muricholic acid | cytosol | - | - | 12810727, 6884990 Closed in the default model.
MAR10097 | ATP + CoA + omega-muricholic acid => AMP + PPi + omega-muricholoyl-CoA | cytosol | 6.2.1.7 | - | 12810727, 6884990 Closed in the default model.
MAR10098 | H2O + omega-muricholoyl-CoA => CoA + H+ + omega-muricholic acid | cytosol | - | - | 12810727, 6884990 Closed in the default model.
MAR10105 | ATP + CoA + hyocholic acid => AMP + PPi + hyocholoyl-CoA | cytosol | 6.2.1.7 | - | 12810727, 6884990 Closed in the default model.
MAR10106 | H2O + hyocholoyl-CoA => CoA + H+ + hyocholic acid | cytosol | - | - | 12810727, 6884990 Closed in the default model.
MAR10111 | ATP + CoA + dehydrocholic acid => AMP + PPi + dehydrocholoyl-CoA | cytosol | 6.2.1.7 | - | 12810727, 6884990 Closed in the default model.
MAR10112 | H2O + dehydrocholoyl-CoA => CoA + H+ + dehydrocholic acid | cytosol | - | - | 12810727, 6884990 Closed in the default model.